Pathway: Biosynthesis of secondary metabolites - Candidatus Cardinium hertigii
KEGG pathway cher01110
Organism: Candidatus Cardinium hertigii (Prokaryotes > Bacteria > Bacteroidota > Cardinium)
Derived from the reference map by orthology, which does not show that the pathway is active here.
Class: Pathway map

Reactions:
* Isopentenyl diphosphate <=> Dimethylallyl diphosphate (R01123, EC 5.3.3.2). Catalysed by isopentenyl-diphosphate Delta-isomerase: idi (DK880_00199).
* L-Glutamate <=> L-Glutamyl-tRNA(Glu). tRNA(Glu) + L-Glutamate + ATP <=> L-Glutamyl-tRNA(Glu) + Diphosphate + AMP (R05578, EC 6.1.1.17). Catalysed by glutamyl-tRNA synthetase: gltX (DK880_00950).
* Glycine <=> L-Serine. 5,10-Methylenetetrahydrofolate + Glycine + H2O <=> Tetrahydrofolate + L-Serine (R00945, EC 2.1.2.1). Catalysed by glycine hydroxymethyltransferase: glyA_1 (DK880_00275), glyA_2 (DK880_00383).
* Glycine <=> Ammonia. Glycine + Tetrahydrofolate + NAD+ <=> 5,10-Methylenetetrahydrofolate + Ammonia + CO2 + NADH + H+ (R01221, EC 1.4.1.27). Catalysed by dihydrolipoyl dehydrogenase: lpd (DK880_00780).
* Anthraniloyl-CoA <=> 2-Methylquinolin-4-ol. Anthraniloyl-CoA + 2 Malonyl-CoA <=> 2-Methylquinolin-4-ol + 3 CO2 + 3 CoA (R12049, EC 2.3.1.-). Catalysed by acyl carrier protein: acpP (DK880_00566).
* LL-2,6-Diaminoheptanedioate <=> meso-2,6-Diaminoheptanedioate (R02735, EC 5.1.1.7). Catalysed by diaminopimelate epimerase: dapF (DK880_00393).
* ADP-glucose <=> Amylose. ADP-glucose + Amylose <=> ADP + Amylose (R02421, EC 2.4.1.21). Catalysed by starch synthase: glgA (DK880_00017).
* trans,trans-Farnesyl diphosphate <=> di-trans,poly-cis-Undecaprenyl diphosphate. trans,trans-Farnesyl diphosphate + 8 Isopentenyl diphosphate <=> di-trans,poly-cis-Undecaprenyl diphosphate + 8 Diphosphate (R06447, EC 2.5.1.31). Catalysed by undecaprenyl diphosphate synthase: uppS (DK880_00634).
* Acyl-carrier protein + Malonyl-CoA <=> Malonyl-[acyl-carrier protein]. Malonyl-CoA + Acyl-carrier protein <=> CoA + Malonyl-[acyl-carrier protein] (R01626, EC 2.3.1.39). Catalysed by [acyl-carrier-protein] S-malonyltransferase: fabD (DK880_00665).
* Acetyl-CoA <=> Malonyl-CoA. ATP + Acetyl-CoA + HCO3- <=> ADP + Orthophosphate + Malonyl-CoA (R00742, EC 6.4.1.2). Catalysed by acetyl-CoA carboxylase, biotin carboxylase subunit: accC (DK880_00570); acetyl-CoA carboxylase carboxyl transferase subunit alpha: accA (DK880_00066); acetyl-CoA carboxylase carboxyl transferase subunit beta: accD_1 (DK880_00102), accD_2 (DK880_00107); acetyl-CoA carboxylase biotin carboxyl carrier protein: accB (DK880_00571).
* Malonyl-CoA <=> Dodecanoyl-[acyl-carrier protein]. Malonyl-CoA + Acetyl-CoA <=> Dodecanoyl-[acyl-carrier protein] (R11671). Catalysed by 3-oxoacyl-[acyl-carrier protein] reductase: fabG (DK880_00666); [acyl-carrier-protein] S-malonyltransferase: fabD.
* Oxaloacetate <=> Phosphoenolpyruvate. ATP + Oxaloacetate <=> ADP + Phosphoenolpyruvate + CO2 (R00341, EC 4.1.1.49). Catalysed by phosphoenolpyruvate carboxykinase (ATP): pckA (DK880_00500).
* Pyruvate <=> Acetyl-CoA. Pyruvate + CoA + NAD+ <=> Acetyl-CoA + CO2 + NADH + H+ (R00209, EC 1.2.1.104). Catalysed by pyruvate dehydrogenase E1 component subunit alpha: acoA (DK880_00619); pyruvate dehydrogenase E1 component subunit beta: bfmBAB_1 (DK880_00151); dihydrolipoyl dehydrogenase: lpd; pyruvate dehydrogenase E2 component (dihydrolipoyllysine-residue acetyltransferase): pdhC_1 (DK880_00344).
* Dimethylallyl diphosphate <=> tRNA containing 6-isopentenyladenosine. Dimethylallyl diphosphate + tRNA adenine <=> Diphosphate + tRNA containing 6-isopentenyladenosine (R01122, EC 2.5.1.75). Catalysed by tRNA dimethylallyltransferase: miaA_3 (DK880_00237).
* L-Valine <=> 3-Methyl-2-oxobutanoic acid. L-Valine + H2O + NAD+ <=> 3-Methyl-2-oxobutanoic acid + Ammonia + NADH + H+ (R01434, EC 1.4.1.9). Catalysed by leucine dehydrogenase: ldh (DK880_00090).
* L-Isoleucine <=> (S)-3-Methyl-2-oxopentanoic acid. L-Isoleucine + NAD+ + H2O <=> (S)-3-Methyl-2-oxopentanoic acid + Ammonia + NADH + H+ (R02196, EC 1.4.1.9). Catalysed by leucine dehydrogenase: ldh.
* 2-Oxoglutarate <=> Succinyl-CoA. 2-Oxoglutarate + CoA + NAD+ <=> Succinyl-CoA + CO2 + NADH + H+ (R08549, EC 1.2.1.105). Catalysed by dihydrolipoyl dehydrogenase: lpd; 2-oxoglutarate dehydrogenase E2 component (dihydrolipoamide succinyltransferase): pdhC_2 (DK880_00752).
* CDP-diacylglycerol <=> Phosphatidylserine. CDP-diacylglycerol + L-Serine <=> CMP + Phosphatidylserine (R01800, EC 2.7.8.8). Catalysed by CDP-diacylglycerol---serine O-phosphatidyltransferase: DK880_00632.
* Phosphatidylserine <=> Phosphatidylethanolamine. Phosphatidylserine <=> Phosphatidylethanolamine + CO2 (R02055, EC 4.1.1.65). Catalysed by phosphatidylserine decarboxylase: psd (DK880_00407).
* Phosphatidate <=> CDP-diacylglycerol. CTP + Phosphatidate <=> Diphosphate + CDP-diacylglycerol (R01799, EC 2.7.7.41). Catalysed by phosphatidate cytidylyltransferase: cdsA (DK880_00406).
* ADP <=> ATP. ATP + NDP <=> ADP + Nucleoside triphosphate (R00331, EC 2.7.4.6). Catalysed by nucleoside-diphosphate kinase: ndk (DK880_00605).
* sn-Glycerol 3-phosphate <=> 1-Acyl-sn-glycerol 3-phosphate. sn-Glycerol 3-phosphate + Acyl-CoA <=> 1-Acyl-sn-glycerol 3-phosphate + CoA (R00851, EC 2.3.1.15). Catalysed by glycerol-3-phosphate O-acyltransferase: plsB (DK880_00200).
* 2-Oxoadipate <=> Glutaryl-CoA. 2-Oxoadipate + CoA + NAD+ <=> Glutaryl-CoA + CO2 + NADH + H+ (R01933, EC 1.2.1.-). Catalysed by dihydrolipoyl dehydrogenase: lpd; 2-oxoglutarate dehydrogenase E2 component (dihydrolipoamide succinyltransferase): pdhC_2.
* L-Threonine <=> Glycine. L-Threonine <=> Glycine + Acetaldehyde (R00751, EC 4.1.2.48). Catalysed by threonine aldolase: ltaA_1 (DK880_00196), ltaA_2 (DK880_00197).
* AMP <=> ADP. ATP + AMP <=> 2 ADP (R00127, EC 2.7.4.3). Catalysed by adenylate kinase: adk (DK880_00762).
* L-Leucine <=> 4-Methyl-2-oxopentanoate. L-Leucine + H2O + NAD+ <=> 4-Methyl-2-oxopentanoate + Ammonia + NADH + H+ (R01088, EC 1.4.1.9). Catalysed by leucine dehydrogenase: ldh.
* Butanoyl-CoA <=> Crotonoyl-CoA. Butanoyl-CoA + NAD+ <=> Crotonoyl-CoA + NADH + H+ (R01171, EC 1.3.1.44). Catalysed by enoyl-[acyl-carrier protein] reductase / trans-2-enoyl-CoA reductase (NAD+): fabV (DK880_00627).
* (S)-3-Hydroxybutanoyl-CoA <=> Crotonoyl-CoA. (S)-3-Hydroxybutanoyl-CoA <=> Crotonoyl-CoA + H2O (R03026, EC 4.2.1.150). Catalysed by short-chain-enoyl-CoA hydratase: crt (DK880_00790).
* Enzyme N6-(dihydrolipoyl)lysine + NAD+ <=> Enzyme N6-(lipoyl)lysine + NADH + H+ (R07618, EC 1.8.1.4). Catalysed by dihydrolipoyl dehydrogenase: lpd.
